Purine metabolism in Homo sapiens (part 1 of 2)
Subsystem of ecModel_batch (SysBioChalmers/EnzymeConstrained_humanModels), a genome-scale metabolic model of Homo sapiens. It holds 420 reactions and 90 genes.

- ADP + H2O -> pmet_HMR_3998 in the cytosol. (arm), encoded by ENTPD1 or ENTPD3 or CANT1 or ENTPD5 or ENTPD4 or ENTPD6.
- pmet_HMR_3998 [cytosol] + 3.5935e-06 prot_P49961 [extracellular] -> AMP [cytosol] + H+ [cytosol] + Pi [cytosol]. (No1), encoded by ENTPD1.
- pmet_HMR_3998 [cytosol] + 3.5935e-06 prot_O75355 [extracellular] -> AMP [cytosol] + H+ [cytosol] + Pi [cytosol]. (No2), encoded by ENTPD3.
- pmet_HMR_3998 [cytosol] + 1.1671e-06 prot_Q8WVQ1 [extracellular] -> AMP [cytosol] + H+ [cytosol] + Pi [cytosol]. (No3), encoded by CANT1.
- pmet_HMR_3998 [cytosol] + 1.1671e-06 prot_O75356 [extracellular] -> AMP [cytosol] + H+ [cytosol] + Pi [cytosol]. (No4), encoded by ENTPD5.
- pmet_HMR_3998 [cytosol] + 1.1671e-06 prot_Q9Y227 [extracellular] -> AMP [cytosol] + H+ [cytosol] + Pi [cytosol]. (No5), encoded by ENTPD4.
- pmet_HMR_3998 [cytosol] + 1.1671e-06 prot_O75354 [extracellular] -> AMP [cytosol] + H+ [cytosol] + Pi [cytosol]. (No6), encoded by ENTPD6.
- ATP -> pmet_HMR_4000 in the cytosol. (arm), encoded by ADCY7 or ADCY3 or NPR2 or ADCY9 or ADCY6.
- pmet_HMR_4000 [cytosol] + 8.1699e-06 prot_P51828 [extracellular] -> cAMP [cytosol] + PPi [cytosol]. (No1), encoded by ADCY7.
- cAMP + H2O -> pmet_HMR_4014 in the cytosol. (arm), encoded by PDE4A or PDE8A or ENSG00000112541 or PDE4D or IL18BP or PDE6D or PDE9A or PDE7B or PDE4B or PDE2A or PDE7A.
- pmet_HMR_4014 [cytosol] + 4.1459e-05 prot_P27815 [extracellular] -> AMP [cytosol] + H+ [cytosol]. (No1), encoded by PDE4A.
- pmet_HMR_4014 [cytosol] + 4.1459e-05 prot_O60658 [extracellular] -> AMP [cytosol] + H+ [cytosol]. (No2), encoded by PDE8A.
- pmet_HMR_4014 [cytosol] + 4.8991e-07 prot_Q9Y233 [extracellular] -> AMP [cytosol] + H+ [cytosol]. (No3), encoded by ENSG00000112541.
- pmet_HMR_4014 [cytosol] + 4.1459e-05 prot_Q08499 [extracellular] -> AMP [cytosol] + H+ [cytosol]. (No4), encoded by PDE4D.
- pmet_HMR_4014 [cytosol] + 4.1459e-05 prot_O95998 [extracellular] -> AMP [cytosol] + H+ [cytosol]. (No5), encoded by IL18BP.
- pmet_HMR_4014 [cytosol] + 4.1459e-05 prot_O43924 [extracellular] -> AMP [cytosol] + H+ [cytosol]. (No6), encoded by PDE6D.
- pmet_HMR_4014 [cytosol] + 6.3131e-08 prot_O76083 [extracellular] -> AMP [cytosol] + H+ [cytosol]. (No7), encoded by PDE9A.
- pmet_HMR_4014 [cytosol] + 4.1459e-05 prot_Q9NP56 [extracellular] -> AMP [cytosol] + H+ [cytosol]. (No8), encoded by PDE7B.
- pmet_HMR_4014 [cytosol] + 4.1459e-05 prot_Q07343 [extracellular] -> AMP [cytosol] + H+ [cytosol]. (No9), encoded by PDE4B.
- pmet_HMR_4014 [cytosol] + 4.8991e-07 prot_O00408 [extracellular] -> AMP [cytosol] + H+ [cytosol]. (No10), encoded by PDE2A.
- pmet_HMR_4014 [cytosol] + 4.1459e-05 prot_Q13946 [extracellular] -> AMP [cytosol] + H+ [cytosol]. (No11), encoded by PDE7A.
- pmet_HMR_4000 [cytosol] + 8.1699e-06 prot_O60266 [extracellular] -> cAMP [cytosol] + PPi [cytosol]. (No2), encoded by ADCY3.
- pmet_HMR_4000 [cytosol] + 9.6787e-06 prot_P20594 [extracellular] -> cAMP [cytosol] + PPi [cytosol]. (No3), encoded by NPR2.
- pmet_HMR_4000 [cytosol] + 8.1699e-06 prot_O60503 [extracellular] -> cAMP [cytosol] + PPi [cytosol]. (No4), encoded by ADCY9.
- pmet_HMR_4000 [cytosol] + 8.1699e-06 prot_O43306 [extracellular] -> cAMP [cytosol] + PPi [cytosol]. (No5), encoded by ADCY6.
- 2 ADP -> pmet_HMR_4002 in the cytosol. (arm), encoded by AK2 or AK6 or AK1 or AK3 or AK5 or AK9 or AK4 or TAF9.
- pmet_HMR_4002 [cytosol] + 7.0952e-07 prot_P54819 [extracellular] -> AMP [cytosol] + ATP [cytosol]. (No1), encoded by AK2.
- pmet_HMR_4002 [cytosol] + 7.0952e-07 prot_Q9Y3D8 [extracellular] -> AMP [cytosol] + ATP [cytosol]. (No2), encoded by AK6.
- pmet_HMR_4002 [cytosol] + 7.0952e-07 prot_P00568 [extracellular] -> AMP [cytosol] + ATP [cytosol]. (No3), encoded by AK1.
- pmet_HMR_4002 [cytosol] + 2.3742e-06 prot_Q9UIJ7 [extracellular] -> AMP [cytosol] + ATP [cytosol]. (No4), encoded by AK3.
- pmet_HMR_4002 [cytosol] + 7.0952e-07 prot_Q9Y6K8 [extracellular] -> AMP [cytosol] + ATP [cytosol]. (No5), encoded by AK5.
- pmet_HMR_4002 [cytosol] + 5.5556e-07 prot_Q5TCS8 [extracellular] -> AMP [cytosol] + ATP [cytosol]. (No6), encoded by AK9.
- pmet_HMR_4002 [cytosol] + 1.9841e-07 prot_P27144 [extracellular] -> AMP [cytosol] + ATP [cytosol]. (No7), encoded by AK4.
- 2 ADP -> pmet_HMR_4004 in the mitochondria. (arm), encoded by AK2 or AK6 or AK1 or AK3 or AK5 or AK9 or AK4 or TAF9.
- 7.0952e-07 prot_P54819 [extracellular] + pmet_HMR_4004 [mitochondria] -> AMP [mitochondria] + ATP [mitochondria]. (No1), encoded by AK2.
- 7.0952e-07 prot_Q9Y3D8 [extracellular] + pmet_HMR_4004 [mitochondria] -> AMP [mitochondria] + ATP [mitochondria]. (No2), encoded by AK6.
- 7.0952e-07 prot_P00568 [extracellular] + pmet_HMR_4004 [mitochondria] -> AMP [mitochondria] + ATP [mitochondria]. (No3), encoded by AK1.
- 2.3742e-06 prot_Q9UIJ7 [extracellular] + pmet_HMR_4004 [mitochondria] -> AMP [mitochondria] + ATP [mitochondria]. (No4), encoded by AK3.
- 7.0952e-07 prot_Q9Y6K8 [extracellular] + pmet_HMR_4004 [mitochondria] -> AMP [mitochondria] + ATP [mitochondria]. (No5), encoded by AK5.
- 5.5556e-07 prot_Q5TCS8 [extracellular] + pmet_HMR_4004 [mitochondria] -> AMP [mitochondria] + ATP [mitochondria]. (No6), encoded by AK9.
- 1.9841e-07 prot_P27144 [extracellular] + pmet_HMR_4004 [mitochondria] -> AMP [mitochondria] + ATP [mitochondria]. (No7), encoded by AK4.
- AMP + H2O -> pmet_HMR_4010 in the cytosol. (arm), encoded by NT5C2 or NT5C3A or NT5C or NT5E or NT5C3B or RBAK.
- pmet_HMR_4010 [cytosol] + 9.6117e-07 prot_P49902 [extracellular] -> adenosine [cytosol] + Pi [cytosol]. (No1), encoded by NT5C2.
- adenosine + ATP -> pmet_HMR_4012 in the cytosol. (arm), encoded by ADK or DCK.
- pmet_HMR_4012 [cytosol] + 0.00055556 prot_P55263 [extracellular] -> ADP [cytosol] + AMP [cytosol] + H+ [cytosol]. (No1), encoded by ADK.
- pmet_HMR_4012 [cytosol] + 0.00069444 prot_P27707 [extracellular] -> ADP [cytosol] + AMP [cytosol] + H+ [cytosol]. (No2), encoded by DCK.
- adenosine [cytosol] + H2O [cytosol] + 1.5432e-06 prot_P00813 [extracellular] -> inosine [cytosol] + NH3 [cytosol]. (No1), encoded by ADA.
- inosine [cytosol] + Pi [cytosol] + 4.9603e-06 prot_P00491 [extracellular] -> hypoxanthine [cytosol] + ribose-1-phosphate [cytosol]. (No1), encoded by PNP.
- 2-deoxy-D-ribose-1-phosphate + hypoxanthine -> pmet_HMR_4709 in the cytosol. (arm), encoded by TYMP or PNP.
- 3.3875e-05 prot_P19971 [extracellular] + pmet_HMR_4709 [cytosol] -> deoxyinosine [cytosol] + Pi [cytosol]. (No1), encoded by TYMP.
- deoxyinosine + Pi -> pmet_HMR_4709_REV in the cytosol. (reversible) (arm), encoded by TYMP or PNP.
- 3.3875e-05 prot_P19971 [extracellular] + pmet_HMR_4709_REV [cytosol] -> 2-deoxy-D-ribose-1-phosphate [cytosol] + hypoxanthine [cytosol]. (reversible) (No1), encoded by TYMP.
- 2-deoxy-D-ribose-1-phosphate + guanine -> pmet_HMR_4603 in the cytosol. (arm), encoded by TYMP or PNP.
- pmet_HMR_4603 [cytosol] + 3.3875e-05 prot_P19971 [extracellular] -> deoxyguanosine [cytosol] + Pi [cytosol]. (No1), encoded by TYMP.
- ATP [cytosol] + deoxyguanosine [cytosol] + 9.2593e-05 prot_Q16854 [extracellular] -> ADP [cytosol] + dGMP [cytosol] + H+ [cytosol]. (No1), encoded by DGUOK.
- dGMP + H2O -> pmet_HMR_4602 in the cytosol. (arm), encoded by NT5C2 or NT5C3A or NT5C or NT5E or NT5C3B or RBAK.
- 9.6117e-07 prot_P49902 [extracellular] + pmet_HMR_4602 [cytosol] -> deoxyguanosine [cytosol] + Pi [cytosol]. (No1), encoded by NT5C2.
- deoxyguanosine + Pi -> pmet_HMR_4603_REV in the cytosol. (reversible) (arm), encoded by TYMP or PNP.
- 3.3875e-05 prot_P19971 [extracellular] + pmet_HMR_4603_REV [cytosol] -> 2-deoxy-D-ribose-1-phosphate [cytosol] + guanine [cytosol]. (reversible) (No1), encoded by TYMP.
- 2-deoxy-D-ribose-1-phosphate + adenine -> pmet_HMR_4695 in the cytosol. (arm), encoded by TYMP or PNP.
- 3.3875e-05 prot_P19971 [extracellular] + pmet_HMR_4695 [cytosol] -> deoxyadenosine [cytosol] + Pi [cytosol]. (No1), encoded by TYMP.
- deoxyadenosine [cytosol] + H2O [cytosol] + 1.5432e-06 prot_P00813 [extracellular] -> deoxyinosine [cytosol] + NH3 [cytosol]. (No1), encoded by ADA.
- deoxyadenosine + Pi -> pmet_HMR_4695_REV in the cytosol. (reversible) (arm), encoded by TYMP or PNP.
- 3.3875e-05 prot_P19971 [extracellular] + pmet_HMR_4695_REV [cytosol] -> 2-deoxy-D-ribose-1-phosphate [cytosol] + adenine [cytosol]. (reversible) (No1), encoded by TYMP.
- adenine [cytosol] + PRPP [cytosol] + 9.9206e-05 prot_P07741 [extracellular] -> AMP [cytosol] + PPi [cytosol]. (reversible) (No1), encoded by APRT.
- 2.5253e-06 prot_P00491 [extracellular] + pmet_HMR_4695_REV [cytosol] -> 2-deoxy-D-ribose-1-phosphate [cytosol] + adenine [cytosol]. (reversible) (No2), encoded by PNP.
- 2.5253e-06 prot_P00491 [extracellular] + pmet_HMR_4695 [cytosol] -> deoxyadenosine [cytosol] + Pi [cytosol]. (No2), encoded by PNP.
- guanine [cytosol] + PRPP [cytosol] + 1.0893e-05 prot_P00492 [extracellular] -> GMP [cytosol] + PPi [cytosol]. (reversible) (No1), encoded by HPRT1.
- GMP + H+ + NADPH -> pmet_HMR_4419 in the cytosol. (arm), encoded by GMPR2 or GMPR.
- pmet_HMR_4419 [cytosol] + 0.00028011 prot_Q9P2T1 [extracellular] -> IMP [cytosol] + NADP+ [cytosol] + NH3 [cytosol]. (No1), encoded by GMPR2.
- H2O + IMP + NAD+ -> pmet_HMR_4040 in the cytosol. (arm), encoded by IMPDH1 or IMPDH2.
- pmet_HMR_4040 [cytosol] + 0.00023148 prot_P20839 [extracellular] -> H+ [cytosol] + NADH [cytosol] + xanthosine-5-phosphate [cytosol]. (No1), encoded by IMPDH1.
- ATP [cytosol] + glutamine [cytosol] + H2O [cytosol] + xanthosine-5-phosphate [cytosol] + 0.00064599 prot_P49915 [extracellular] -> AMP [cytosol] + glutamate [cytosol] + GMP [cytosol] + 2 H+ [cytosol] + PPi [cytosol]. (No1), encoded by GMPS.
- GMP + H2O -> pmet_HMR_4449 in the cytosol. (arm), encoded by NT5C2 or NT5C3A or NT5C or NT5E or NT5C3B or RBAK.
- 9.6117e-07 prot_P49902 [extracellular] + pmet_HMR_4449 [cytosol] -> guanosine [cytosol] + Pi [cytosol]. (No1), encoded by NT5C2.
- guanosine [cytosol] + Pi [cytosol] + 8.9606e-06 prot_P00491 [extracellular] -> guanine [cytosol] + ribose-1-phosphate [cytosol]. (No1), encoded by PNP.
- guanine [cytosol] + ribose-1-phosphate [cytosol] + 5.787e-06 prot_P00491 [extracellular] -> guanosine [cytosol] + Pi [cytosol]. (reversible) (No1), encoded by PNP.
- hypoxanthine [cytosol] + ribose-1-phosphate [cytosol] + 2.5253e-06 prot_P00491 [extracellular] -> inosine [cytosol] + Pi [cytosol]. (reversible) (No1), encoded by PNP.
- ribose-1-phosphate [cytosol] + xanthine [cytosol] + 2.5253e-06 prot_P00491 [extracellular] -> Pi [cytosol] + xanthosine [cytosol]. (reversible) (No1), encoded by PNP.
- Pi [cytosol] + xanthosine [cytosol] + 6.9444e-05 prot_P00491 [extracellular] -> ribose-1-phosphate [cytosol] + xanthine [cytosol]. (No1), encoded by PNP.
- PRPP [cytosol] + xanthine [cytosol] + 9.5785e-05 prot_P00492 [extracellular] -> PPi [cytosol] + xanthosine-5-phosphate [cytosol]. (No1), encoded by HPRT1.
- ATP [cytosol] + NH3 [cytosol] + xanthosine-5-phosphate [cytosol] + 0.00029773 prot_P49915 [extracellular] -> AMP [cytosol] + GMP [cytosol] + H+ [cytosol] + PPi [cytosol]. (No1), encoded by GMPS.
- GMP [cytosol] + PPi [cytosol] + 4.7893e-05 prot_P00492 [extracellular] -> guanine [cytosol] + PRPP [cytosol]. (No1), encoded by HPRT1.
- glutamine [cytosol] + H2O [cytosol] + PRPP [cytosol] + 0.011223 prot_Q06203 [extracellular] -> 5-phosphoribosylamine [cytosol] + glutamate [cytosol] + PPi [cytosol]. (No1), encoded by PPAT.
- 5-phosphoribosylamine [cytosol] + ATP [cytosol] + glycine [cytosol] + 3.7037e-05 prot_P22102 [extracellular] -> ADP [cytosol] + GAR [cytosol] + H+ [cytosol] + Pi [cytosol]. (No1), encoded by GART.
- hypoxanthine [cytosol] + PRPP [cytosol] + 3.268e-05 prot_P00492 [extracellular] -> IMP [cytosol] + PPi [cytosol]. (reversible) (No1), encoded by HPRT1.
- aspartate [cytosol] + GTP [cytosol] + IMP [cytosol] + 5.0505e-05 prot_P30520 [extracellular] -> adenylosuccinate [cytosol] + GDP [cytosol] + 2 H+ [cytosol] + Pi [cytosol]. (No1), encoded by ADSS2.
- adenylosuccinate -> pmet_HMR_4412_REV in the cytosol. (reversible) (arm), encoded by TNRC6B or ADSL.
- 0.00015964 prot_Q9UPQ9 [extracellular] + pmet_HMR_4412_REV [cytosol] -> AMP [cytosol] + fumarate [cytosol]. (reversible) (No1), encoded by TNRC6B.
- AMP + fumarate -> pmet_HMR_4412 in the cytosol. (arm), encoded by TNRC6B or ADSL.
- pmet_HMR_4412 [cytosol] + 9.5785e-05 prot_Q9UPQ9 [extracellular] -> adenylosuccinate [cytosol]. (No1), encoded by TNRC6B.
- pmet_HMR_4412 [cytosol] + 9.5785e-05 prot_P30566 [extracellular] -> adenylosuccinate [cytosol]. (No2), encoded by ADSL.
- AICAR + fumarate -> pmet_HMR_4812 in the cytosol. (arm), encoded by TNRC6B or ADSL.
- 9.5785e-05 prot_Q9UPQ9 [extracellular] + pmet_HMR_4812 [cytosol] -> SAICAR [cytosol]. (No1), encoded by TNRC6B.
- SAICAR -> pmet_HMR_4812_REV in the cytosol. (reversible) (arm), encoded by TNRC6B or ADSL.
- 3.11e-06 prot_Q9UPQ9 [extracellular] + pmet_HMR_4812_REV [cytosol] -> AICAR [cytosol] + fumarate [cytosol]. (reversible) (No1), encoded by TNRC6B.
- 10-formyl-THF [cytosol] + AICAR [cytosol] + 3.23e-05 prot_P31939 [extracellular] -> FAICAR [cytosol] + THF [cytosol]. (No1), encoded by ATIC.
- FAICAR [cytosol] + 3.23e-05 prot_P31939 [extracellular] -> H2O [cytosol] + IMP [cytosol]. (No1), encoded by ATIC.
- H2O + IMP -> pmet_HMR_4417 in the cytosol. (arm), encoded by NT5C2 or NT5C3A or NT5C or NT5E or NT5C3B or RBAK.
- 9.6117e-07 prot_P49902 [extracellular] + pmet_HMR_4417 [cytosol] -> inosine [cytosol] + Pi [cytosol]. (No1), encoded by NT5C2.
- 9.6117e-07 prot_Q9H0P0 [extracellular] + pmet_HMR_4417 [cytosol] -> inosine [cytosol] + Pi [cytosol]. (No2), encoded by NT5C3A.
- 2.8607e-07 prot_Q8TCD5 [extracellular] + pmet_HMR_4417 [cytosol] -> inosine [cytosol] + Pi [cytosol]. (No3), encoded by NT5C.
- 9.6117e-07 prot_P21589 [extracellular] + pmet_HMR_4417 [cytosol] -> inosine [cytosol] + Pi [cytosol]. (No4), encoded by NT5E.
- 9.6117e-07 prot_Q969T7 [extracellular] + pmet_HMR_4417 [cytosol] -> inosine [cytosol] + Pi [cytosol]. (No5), encoded by NT5C3B.
- 2.8607e-07 prot_Q9NYW8 [extracellular] + pmet_HMR_4417 [cytosol] -> inosine [cytosol] + Pi [cytosol]. (No6), encoded by RBAK.
- IMP [cytosol] + PPi [cytosol] + 0.0073099 prot_P00492 [extracellular] -> hypoxanthine [cytosol] + PRPP [cytosol]. (No1), encoded by HPRT1.
- H2O [cytosol] + IMP [cytosol] + 3.23e-05 prot_P31939 [extracellular] -> FAICAR [cytosol]. (reversible) (No1), encoded by ATIC.
- FAICAR [cytosol] + THF [cytosol] + 3.23e-05 prot_P31939 [extracellular] -> 10-formyl-THF [cytosol] + AICAR [cytosol]. (reversible) (No1), encoded by ATIC.
- 3.11e-06 prot_P30566 [extracellular] + pmet_HMR_4812_REV [cytosol] -> AICAR [cytosol] + fumarate [cytosol]. (reversible) (No2), encoded by ADSL.
- 9.5785e-05 prot_P30566 [extracellular] + pmet_HMR_4812 [cytosol] -> SAICAR [cytosol]. (No2), encoded by ADSL.
- 0.00015964 prot_P30566 [extracellular] + pmet_HMR_4412_REV [cytosol] -> AMP [cytosol] + fumarate [cytosol]. (reversible) (No2), encoded by ADSL.
- ATP [cytosol] + GMP [cytosol] + 1.8519e-07 prot_Q16774 [extracellular] -> ADP [cytosol] + GDP [cytosol]. (reversible) (No1), encoded by GUK1.
- H2O + xanthosine-5-phosphate -> pmet_HMR_4705 in the cytosol. (arm), encoded by NT5C2 or NT5C3A or NT5C or NT5E or NT5C3B or RBAK.
- 9.6117e-07 prot_P49902 [extracellular] + pmet_HMR_4705 [cytosol] -> Pi [cytosol] + xanthosine [cytosol]. (No1), encoded by NT5C2.
- 9.6117e-07 prot_Q9H0P0 [extracellular] + pmet_HMR_4705 [cytosol] -> Pi [cytosol] + xanthosine [cytosol]. (No2), encoded by NT5C3A.
- 2.8607e-07 prot_Q8TCD5 [extracellular] + pmet_HMR_4705 [cytosol] -> Pi [cytosol] + xanthosine [cytosol]. (No3), encoded by NT5C.
- 9.6117e-07 prot_P21589 [extracellular] + pmet_HMR_4705 [cytosol] -> Pi [cytosol] + xanthosine [cytosol]. (No4), encoded by NT5E.
- 9.6117e-07 prot_Q969T7 [extracellular] + pmet_HMR_4705 [cytosol] -> Pi [cytosol] + xanthosine [cytosol]. (No5), encoded by NT5C3B.
- 2.8607e-07 prot_Q9NYW8 [extracellular] + pmet_HMR_4705 [cytosol] -> Pi [cytosol] + xanthosine [cytosol]. (No6), encoded by RBAK.
- 9.6117e-07 prot_Q9H0P0 [extracellular] + pmet_HMR_4449 [cytosol] -> guanosine [cytosol] + Pi [cytosol]. (No2), encoded by NT5C3A.
- 2.8607e-07 prot_Q8TCD5 [extracellular] + pmet_HMR_4449 [cytosol] -> guanosine [cytosol] + Pi [cytosol]. (No3), encoded by NT5C.
- 9.6117e-07 prot_P21589 [extracellular] + pmet_HMR_4449 [cytosol] -> guanosine [cytosol] + Pi [cytosol]. (No4), encoded by NT5E.
- 9.6117e-07 prot_Q969T7 [extracellular] + pmet_HMR_4449 [cytosol] -> guanosine [cytosol] + Pi [cytosol]. (No5), encoded by NT5C3B.
- 2.8607e-07 prot_Q9NYW8 [extracellular] + pmet_HMR_4449 [cytosol] -> guanosine [cytosol] + Pi [cytosol]. (No6), encoded by RBAK.
- pmet_HMR_4040 [cytosol] + 0.00023148 prot_P12268 [extracellular] -> H+ [cytosol] + NADH [cytosol] + xanthosine-5-phosphate [cytosol]. (No2), encoded by IMPDH2.
- pmet_HMR_4419 [cytosol] + 0.00028011 prot_P36959 [extracellular] -> IMP [cytosol] + NADP+ [cytosol] + NH3 [cytosol]. (No2), encoded by GMPR.
- 2.5253e-06 prot_P00491 [extracellular] + pmet_HMR_4603_REV [cytosol] -> 2-deoxy-D-ribose-1-phosphate [cytosol] + guanine [cytosol]. (reversible) (No2), encoded by PNP.
- 9.6117e-07 prot_Q9H0P0 [extracellular] + pmet_HMR_4602 [cytosol] -> deoxyguanosine [cytosol] + Pi [cytosol]. (No2), encoded by NT5C3A.
- 2.8607e-07 prot_Q8TCD5 [extracellular] + pmet_HMR_4602 [cytosol] -> deoxyguanosine [cytosol] + Pi [cytosol]. (No3), encoded by NT5C.
- 9.6117e-07 prot_P21589 [extracellular] + pmet_HMR_4602 [cytosol] -> deoxyguanosine [cytosol] + Pi [cytosol]. (No4), encoded by NT5E.
- 9.6117e-07 prot_Q969T7 [extracellular] + pmet_HMR_4602 [cytosol] -> deoxyguanosine [cytosol] + Pi [cytosol]. (No5), encoded by NT5C3B.
- 2.8607e-07 prot_Q9NYW8 [extracellular] + pmet_HMR_4602 [cytosol] -> deoxyguanosine [cytosol] + Pi [cytosol]. (No6), encoded by RBAK.
- ATP [cytosol] + dGMP [cytosol] + 5.4466e-07 prot_Q16774 [extracellular] -> ADP [cytosol] + dGDP [cytosol]. (reversible) (No1), encoded by GUK1.
- dGDP [cytosol] + H+ [cytosol] + PEP [cytosol] + 2.3501e-07 prot_P14618 [extracellular] -> dGTP [cytosol] + pyruvate [cytosol]. (No1), encoded by PKM.
- ADP + dGTP -> pmet_HMR_4570 in the cytosol. (arm), encoded by NME1-NME2 or NME3 or NME4 or NME7 or NME6 or NME1 or NME2.
- 1.9841e-07 prot_Q13232 [extracellular] + pmet_HMR_4570 [cytosol] -> ATP [cytosol] + dGDP [cytosol]. (No1), encoded by NME3.
- ADP [cytosol] + dGDP [cytosol] + 2.1368e-06 prot_Q16774 [extracellular] -> ATP [cytosol] + dGMP [cytosol]. (No1), encoded by GUK1.
- ATP + dGDP -> pmet_HMR_4570_REV in the cytosol. (reversible) (arm), encoded by NME1-NME2 or NME3 or NME4 or NME7 or NME6 or NME1 or NME2.
- 1.0522e-06 prot_Q13232 [extracellular] + pmet_HMR_4570_REV [cytosol] -> ADP [cytosol] + dGTP [cytosol]. (reversible) (No1), encoded by NME3.
- 1.0522e-06 prot_O00746 [extracellular] + pmet_HMR_4570_REV [cytosol] -> ADP [cytosol] + dGTP [cytosol]. (reversible) (No2), encoded by NME4.
- 1.0522e-06 prot_Q9Y5B8 [extracellular] + pmet_HMR_4570_REV [cytosol] -> ADP [cytosol] + dGTP [cytosol]. (reversible) (No3), encoded by NME7.
- 1.0522e-06 prot_O75414 [extracellular] + pmet_HMR_4570_REV [cytosol] -> ADP [cytosol] + dGTP [cytosol]. (reversible) (No4), encoded by NME6.
- 1.0522e-06 prot_P15531 [extracellular] + pmet_HMR_4570_REV [cytosol] -> ADP [cytosol] + dGTP [cytosol]. (reversible) (No5), encoded by NME1.
- 1.0522e-06 prot_P22392 [extracellular] + pmet_HMR_4570_REV [cytosol] -> ADP [cytosol] + dGTP [cytosol]. (reversible) (No6), encoded by NME2.
- 1.9841e-07 prot_O00746 [extracellular] + pmet_HMR_4570 [cytosol] -> ATP [cytosol] + dGDP [cytosol]. (No2), encoded by NME4.
- 1.9841e-07 prot_Q9Y5B8 [extracellular] + pmet_HMR_4570 [cytosol] -> ATP [cytosol] + dGDP [cytosol]. (No3), encoded by NME7.
- 1.9841e-07 prot_O75414 [extracellular] + pmet_HMR_4570 [cytosol] -> ATP [cytosol] + dGDP [cytosol]. (No4), encoded by NME6.
- 1.9841e-07 prot_P15531 [extracellular] + pmet_HMR_4570 [cytosol] -> ATP [cytosol] + dGDP [cytosol]. (No5), encoded by NME1.
- 1.9841e-07 prot_P22392 [extracellular] + pmet_HMR_4570 [cytosol] -> ATP [cytosol] + dGDP [cytosol]. (No6), encoded by NME2.
- 5.787e-06 prot_P00491 [extracellular] + pmet_HMR_4603 [cytosol] -> deoxyguanosine [cytosol] + Pi [cytosol]. (No2), encoded by PNP.
- 0.00031211 prot_P00491 [extracellular] + pmet_HMR_4709_REV [cytosol] -> 2-deoxy-D-ribose-1-phosphate [cytosol] + hypoxanthine [cytosol]. (reversible) (No2), encoded by PNP.
- 2.5253e-06 prot_P00491 [extracellular] + pmet_HMR_4709 [cytosol] -> deoxyinosine [cytosol] + Pi [cytosol]. (No2), encoded by PNP.
- pmet_HMR_4010 [cytosol] + 9.6117e-07 prot_Q9H0P0 [extracellular] -> adenosine [cytosol] + Pi [cytosol]. (No2), encoded by NT5C3A.
- pmet_HMR_4010 [cytosol] + 5.5556e-06 prot_Q8TCD5 [extracellular] -> adenosine [cytosol] + Pi [cytosol]. (No3), encoded by NT5C.
- pmet_HMR_4010 [cytosol] + 9.6117e-07 prot_P21589 [extracellular] -> adenosine [cytosol] + Pi [cytosol]. (No4), encoded by NT5E.
- pmet_HMR_4010 [cytosol] + 9.6117e-07 prot_Q969T7 [extracellular] -> adenosine [cytosol] + Pi [cytosol]. (No5), encoded by NT5C3B.
- pmet_HMR_4010 [cytosol] + 9.6117e-07 prot_Q9NYW8 [extracellular] -> adenosine [cytosol] + Pi [cytosol]. (No6), encoded by RBAK.
- AMP + H2O -> pmet_HMR_4081 in the extracellular. (arm), encoded by NT5C2 or NT5C3A or NT5C or NT5E or NT5C3B or RBAK.
- 9.6117e-07 prot_P49902 + pmet_HMR_4081 -> adenosine + Pi in the extracellular. (No1), encoded by NT5C2.
- adenosine + H2O + 1.5432e-06 prot_P00813 -> inosine + NH3 in the extracellular. (No1), encoded by ADA.
- 9.6117e-07 prot_Q9H0P0 + pmet_HMR_4081 -> adenosine + Pi in the extracellular. (No2), encoded by NT5C3A.
- 5.5556e-06 prot_Q8TCD5 + pmet_HMR_4081 -> adenosine + Pi in the extracellular. (No3), encoded by NT5C.
- 9.6117e-07 prot_P21589 + pmet_HMR_4081 -> adenosine + Pi in the extracellular. (No4), encoded by NT5E.
- 9.6117e-07 prot_Q969T7 + pmet_HMR_4081 -> adenosine + Pi in the extracellular. (No5), encoded by NT5C3B.
- 9.6117e-07 prot_Q9NYW8 + pmet_HMR_4081 -> adenosine + Pi in the extracellular. (No6), encoded by RBAK.
- AMP + H2O -> pmet_HMR_4082 in the mitochondria. (arm), encoded by NT5C2 or NT5C3A or NT5C or NT5E or NT5C3B or RBAK.
- 9.6117e-07 prot_P49902 [extracellular] + pmet_HMR_4082 [mitochondria] -> adenosine [mitochondria] + Pi [mitochondria]. (No1), encoded by NT5C2.
- 9.6117e-07 prot_Q9H0P0 [extracellular] + pmet_HMR_4082 [mitochondria] -> adenosine [mitochondria] + Pi [mitochondria]. (No2), encoded by NT5C3A.
- 5.5556e-06 prot_Q8TCD5 [extracellular] + pmet_HMR_4082 [mitochondria] -> adenosine [mitochondria] + Pi [mitochondria]. (No3), encoded by NT5C.
- 9.6117e-07 prot_P21589 [extracellular] + pmet_HMR_4082 [mitochondria] -> adenosine [mitochondria] + Pi [mitochondria]. (No4), encoded by NT5E.
- 9.6117e-07 prot_Q969T7 [extracellular] + pmet_HMR_4082 [mitochondria] -> adenosine [mitochondria] + Pi [mitochondria]. (No5), encoded by NT5C3B.
- 9.6117e-07 prot_Q9NYW8 [extracellular] + pmet_HMR_4082 [mitochondria] -> adenosine [mitochondria] + Pi [mitochondria]. (No6), encoded by RBAK.
- ADP [cytosol] + GDP [cytosol] + 2.1368e-06 prot_Q16774 [extracellular] -> ATP [cytosol] + GMP [cytosol]. (No1), encoded by GUK1.
- GTP -> pmet_HMR_4022 in the cytosol. (arm), encoded by ADCY7 or ADCY3 or NPR2 or ADCY9 or ADCY6.
- 8.1699e-06 prot_P51828 [extracellular] + pmet_HMR_4022 [cytosol] -> cGMP [cytosol] + PPi [cytosol]. (No1), encoded by ADCY7.
- cGMP + H2O -> pmet_HMR_4048 in the cytosol. (arm), encoded by PDE4A or PDE8A or ENSG00000112541 or PDE4D or IL18BP or PDE6D or PDE9A or PDE7B or PDE4B or PDE2A or PDE7A.
- 0.00023343 prot_P27815 [extracellular] + pmet_HMR_4048 [cytosol] -> GMP [cytosol] + H+ [cytosol]. (No1), encoded by PDE4A.
- 0.00023343 prot_O60658 [extracellular] + pmet_HMR_4048 [cytosol] -> GMP [cytosol] + H+ [cytosol]. (No2), encoded by PDE8A.
- 0.00012626 prot_Q9Y233 [extracellular] + pmet_HMR_4048 [cytosol] -> GMP [cytosol] + H+ [cytosol]. (No3), encoded by ENSG00000112541.
- 0.00023343 prot_Q08499 [extracellular] + pmet_HMR_4048 [cytosol] -> GMP [cytosol] + H+ [cytosol]. (No4), encoded by PDE4D.
- 0.00012626 prot_O95998 [extracellular] + pmet_HMR_4048 [cytosol] -> GMP [cytosol] + H+ [cytosol]. (No5), encoded by IL18BP.
- 0.00012626 prot_O43924 [extracellular] + pmet_HMR_4048 [cytosol] -> GMP [cytosol] + H+ [cytosol]. (No6), encoded by PDE6D.
- 0.00012626 prot_O76083 [extracellular] + pmet_HMR_4048 [cytosol] -> GMP [cytosol] + H+ [cytosol]. (No7), encoded by PDE9A.
- 0.00023343 prot_Q9NP56 [extracellular] + pmet_HMR_4048 [cytosol] -> GMP [cytosol] + H+ [cytosol]. (No8), encoded by PDE7B.
- 0.00023343 prot_Q07343 [extracellular] + pmet_HMR_4048 [cytosol] -> GMP [cytosol] + H+ [cytosol]. (No9), encoded by PDE4B.
- 4.1646e-07 prot_O00408 [extracellular] + pmet_HMR_4048 [cytosol] -> GMP [cytosol] + H+ [cytosol]. (No10), encoded by PDE2A.
- 0.00023343 prot_Q13946 [extracellular] + pmet_HMR_4048 [cytosol] -> GMP [cytosol] + H+ [cytosol]. (No11), encoded by PDE7A.
- 8.1699e-06 prot_O60266 [extracellular] + pmet_HMR_4022 [cytosol] -> cGMP [cytosol] + PPi [cytosol]. (No2), encoded by ADCY3.
- 9.6787e-06 prot_P20594 [extracellular] + pmet_HMR_4022 [cytosol] -> cGMP [cytosol] + PPi [cytosol]. (No3), encoded by NPR2.
- 8.1699e-06 prot_O60503 [extracellular] + pmet_HMR_4022 [cytosol] -> cGMP [cytosol] + PPi [cytosol]. (No4), encoded by ADCY9.
- 8.1699e-06 prot_O43306 [extracellular] + pmet_HMR_4022 [cytosol] -> cGMP [cytosol] + PPi [cytosol]. (No5), encoded by ADCY6.
- AMP + H2O -> pmet_HMR_4080 in the cytosol. (arm), encoded by AMPD2 or AMPD3.
- pmet_HMR_4080 [cytosol] + 3.1611e-08 prot_Q01433 [extracellular] -> IMP [cytosol] + NH3 [cytosol]. (No1), encoded by AMPD2.
- pmet_HMR_4080 [cytosol] + 3.1611e-08 prot_Q01432 [extracellular] -> IMP [cytosol] + NH3 [cytosol]. (No2), encoded by AMPD3.
- AMP [cytosol] + PPi [cytosol] + 0.02924 prot_P07741 [extracellular] -> adenine [cytosol] + PRPP [cytosol]. (No1), encoded by APRT.
- AMP + PPi + 0.02924 prot_P07741 -> adenine + PRPP in the extracellular. (No1), encoded by APRT.
- adenine + PRPP + 9.9206e-05 prot_P07741 -> AMP + PPi in the extracellular. (reversible) (No1), encoded by APRT.
- GDP + H2O -> pmet_HMR_4134 in the extracellular. (arm), encoded by ENTPD1 or ENTPD3 or CANT1 or ENTPD5 or ENTPD4 or ENTPD6.
- 2.6787e-06 prot_P49961 + pmet_HMR_4134 -> GMP + H+ + Pi in the extracellular. (No1), encoded by ENTPD1.
- GMP + H2O -> pmet_HMR_4450 in the extracellular. (arm), encoded by NT5C2 or NT5C3A or NT5C or NT5E or NT5C3B or RBAK.
- 9.6117e-07 prot_P49902 + pmet_HMR_4450 -> guanosine + Pi in the extracellular. (No1), encoded by NT5C2.
- 9.6117e-07 prot_Q9H0P0 + pmet_HMR_4450 -> guanosine + Pi in the extracellular. (No2), encoded by NT5C3A.
- 2.8607e-07 prot_Q8TCD5 + pmet_HMR_4450 -> guanosine + Pi in the extracellular. (No3), encoded by NT5C.
- 9.6117e-07 prot_P21589 + pmet_HMR_4450 -> guanosine + Pi in the extracellular. (No4), encoded by NT5E.
- 9.6117e-07 prot_Q969T7 + pmet_HMR_4450 -> guanosine + Pi in the extracellular. (No5), encoded by NT5C3B.
- 2.8607e-07 prot_Q9NYW8 + pmet_HMR_4450 -> guanosine + Pi in the extracellular. (No6), encoded by RBAK.
- 2.6787e-06 prot_O75355 + pmet_HMR_4134 -> GMP + H+ + Pi in the extracellular. (No2), encoded by ENTPD3.
- 1.1671e-06 prot_Q8WVQ1 + pmet_HMR_4134 -> GMP + H+ + Pi in the extracellular. (No3), encoded by CANT1.
- 7.2527e-08 prot_O75356 + pmet_HMR_4134 -> GMP + H+ + Pi in the extracellular. (No4), encoded by ENTPD5.
- 1.1671e-06 prot_Q9Y227 + pmet_HMR_4134 -> GMP + H+ + Pi in the extracellular. (No5), encoded by ENTPD4.
- 1.1671e-06 prot_O75354 + pmet_HMR_4134 -> GMP + H+ + Pi in the extracellular. (No6), encoded by ENTPD6.
- ADP [mitochondria] + GDP [mitochondria] + 2.1368e-06 prot_Q16774 [extracellular] -> ATP [mitochondria] + GMP [mitochondria]. (No1), encoded by GUK1.
- ADP + GMP + H+ -> ATP + guanosine in the mitochondria. HMR_4451 (EC 2.7.1.73), no gene assigned.
- ATP [mitochondria] + GMP [mitochondria] + 1.8519e-07 prot_Q16774 [extracellular] -> ADP [mitochondria] + GDP [mitochondria]. (reversible) (No1), encoded by GUK1.
- GTP [cytosol] + H2O [cytosol] + 4.2735e-07 prot_Q9BY32 [extracellular] -> GMP [cytosol] + H+ [cytosol] + PPi [cytosol]. (No1), encoded by ITPA.
- GDP [cytosol] + H+ [cytosol] + PEP [cytosol] + 2.5253e-06 prot_P14618 [extracellular] -> GTP [cytosol] + pyruvate [cytosol]. (No1), encoded by PKM.
- H2O + ITP -> pmet_HMR_4290 in the extracellular. (arm), encoded by ENTPD1 or ENTPD3.
- 2.638e-06 prot_P49961 + pmet_HMR_4290 -> H+ + IDP + Pi in the extracellular. (No1), encoded by ENTPD1.
- 2.638e-06 prot_O75355 + pmet_HMR_4290 -> H+ + IDP + Pi in the extracellular. (No2), encoded by ENTPD3.
- ATP + thioredoxin -> pmet_HMR_4611 in the cytosol. (arm), encoded by (TXN2 or TXN) and RRM2B and RRM1 and RRM2.
- pmet_HMR_4611 [cytosol] + 0.00095785 prot_Q99757 [extracellular] -> dATP [cytosol] + H2O [cytosol] + oxidized thioredoxin [cytosol]. (No1), encoded by TXN2.